L-lysine degradation VI in Roseicyclus elongatus
Subsystem of Roseibacterium-elongatum (paromita98/RECONSTRUCTION-OF-GENOME-SCALE-METABOLIC-MODEL), a genome-scale metabolic model of Roseicyclus elongatus. It holds 4 reactions.

- 2-Oxoglutarate + L-Lysine <=> L-Glutamate + 2-Aminoadipate 6-semialdehyde in the cytosol. L-Lysine:2-oxoglutarate 6-aminotransferase (EC 2.6.1.36), no gene assigned. KEGG R00457; MetaNetX MNXR106540.
- H2O + NAD + 2-Aminoadipate 6-semialdehyde <=> 2 H+ + NADH + L-2-Aminoadipate in the cytosol. L-2-Aminoadipate-6-semialdehyde:NAD+ 6-oxidoreductase (EC 1.2.1.31), no gene assigned. KEGG R03102; MetaNetX MNXR95158.
- H2O + NADP + 2-Aminoadipate 6-semialdehyde <=> 2 H+ + NADPH + L-2-Aminoadipate in the cytosol. L-2-Aminoadipate-6-semialdehyde:NADP+ 6-oxidoreductase (EC 1.2.1.31), no gene assigned. KEGG R03103; MetaNetX MNXR107948.
- PPi + alpha-Aminoadipoyl-C6-AMP => ATP + L-2-Aminoadipate in the cytosol. L-2-Aminoadipate-6-semialdehyde:NAD(P)+ 6-oxidoreductase (EC 1.2.1.31), no gene assigned. KEGG R03098; MetaNetX MNXR107947.